One subsystem of Holdemania_filiformis_VPI_J1_31B_1_DSM_12042 (opencobra/cobratoolbox), a genome-scale metabolic model of Holdemania filiformis: 7 reactions and 5 genes.

reaction | equation | compartment | EC | gene rule | PMID
4-hydroxythreonine-4-phosphate dehydrogenase | H+ + 2-Amino-3-oxo-4-phosphonooxybutyrate => CO2 + 3-Amino-2-oxopropyl phosphate | cytosol | - | - | -
Erythrose 4-phosphate dehydrogenase | H2O + NAD+ + D-Erythrose 4-phosphate <=> 2 H+ + NADH + 4-Phospho-D-erythronate | cytosol | 1.2.1.72 | 545696.5.peg.150 | -
O-Phospho-4-hydroxy-L-threonine:2-oxoglutarate aminotransferase | L-glutamate(1-) + 2-Oxo-3-hydroxy-4-phosphobutanoate <=> 2-Oxoglutarate + O-Phospho-4-hydroxy-L-threonine | cytosol | 2.6.1.52 | 545696.5.peg.2324 | -
4-Hydroxy-L-threonine synthase | H2O + O-Phospho-4-hydroxy-L-threonine => 4-Hydroxy-L-threonine + phosphate | cytosol | 4.2.3, 4.2.3.1 | 545696.5.peg.2871 | -
pyridoxamine kinase | ATP + Pyridoxamine => H+ + ADP + Pyridoxamine 5'-phosphate | cytosol | 2.7.1.35 | 545696.5.peg.1655 or 545696.5.peg.2682 | -
pyridoxal kinase | ATP + Pyridoxal => H+ + ADP + Pyridoxal 5'-phosphate | cytosol | 2.7.1.35 | 545696.5.peg.1655 or 545696.5.peg.2682 | -
pyridoxine kinase | ATP + Pyridoxine => H+ + ADP + Pyridoxine 5'-phosphate | cytosol | 2.7.1.35 | 545696.5.peg.1655 or 545696.5.peg.2682 | -

Genes: 545696.5.peg.2871, 545696.5.peg.150, 545696.5.peg.2324, 545696.5.peg.1655, 545696.5.peg.2682

Subsystem: Vitamin B6 metabolism